Transport in an organism or community that the file does not name (part 26 of 35)
Subsystem of ME_matrix_GlcAer_WT (opencobra/cobratoolbox), a genome-scale metabolic model of an organism or community that the file does not name. It holds 11948 reactions.
The model file names no subsystems; reactions are grouped by the subsystem or pathway that their identifiers have in BiGG, VMH, KEGG or MetaCyc, so a group may be only a fragment of its pathway.

9185. GLNtex_PhoE[e]_A
   gln-L [extracellular space] + PhoE_mono [extracellular space] -> PhoE_gln-L[e]_cplx

9186. GLNtex_OmpN[e]_C
   OmpN_gln-L[p]_cplx -> gln-L [compartment p] + OmpN_mono_inact [extracellular space]

9187. GLNtex_OmpN[e]_G
   OmpN_gln-L[e]_cplx_R -> gln-L [extracellular space] + OmpN_mono_inact [extracellular space]

9188. GLNtex_OmpC[e]_C
   OmpC_gln-L[p]_cplx -> gln-L [compartment p] + OmpC_mono_inact [extracellular space]

9189. GLNtex_OmpC[e]_G
   OmpC_gln-L[e]_cplx_R -> gln-L [extracellular space] + OmpC_mono_inact [extracellular space]

9190. GLNtex_PhoE[e]_C
   PhoE_gln-L[p]_cplx -> gln-L [compartment p] + PhoE_mono_inact [extracellular space]

9191. GLNtex_PhoE[e]_G
   PhoE_gln-L[e]_cplx_R -> gln-L [extracellular space] + PhoE_mono_inact [extracellular space]

9192. GLUABUTt7pp_GadC_C
   GadC_4abut[p]_cplx -> glu-L + 4-Aminobutanoate [compartment p] + GadC_mono_inact

9193. GLUABUTt7pp_GadC_G
   GadC_4abut_cplx_R -> 4-Aminobutanoate + glu-L [compartment p] + GadC_mono_inact

9194. GLUtex_PhoE[e]_E
   glu-L [compartment p] + PhoE_mono [extracellular space] -> PhoE_glu-L[p]_cplx_R

9195. GLUtex_OmpF[e]_E
   glu-L [compartment p] + OmpF_mono [extracellular space] -> OmpF_glu-L[p]_cplx_R

9196. GLUtex_OmpN[e]_E
   glu-L [compartment p] + OmpN_mono [extracellular space] -> OmpN_glu-L[p]_cplx_R

9197. GLUtex_OmpC[e]_E
   glu-L [compartment p] + OmpC_mono [extracellular space] -> OmpC_glu-L[p]_cplx_R

9198. GLUNpp_AnsB[p]_C
   AnsB_glu-L[p]_cplx -> glu-L [compartment p] + Ammonium [compartment p] + AnsB_mono_inact [compartment p]

9199. GLUabcpp_GltI_GltJ_GltK_GltL[p]_C
   GltI_GltJ_GltK_GltL_glu-L_cplx -> ADP C10H12N5O10P2 + glu-L + H+ + Phosphate + GltI_GltJ_GltK_GltL_cplx_inact [compartment p]

9200. GLUt2rpp_GltP[p]_C
   GltP_glu-L_cplx -> glu-L + H+ + GltP_mono_inact [compartment p]

9201. GLUt2rpp_GltP[p]_G
   GltP_glu-L[p]_cplx_R -> glu-L [compartment p] + H+ [compartment p] + GltP_mono_inact [compartment p]

9202. GLUt4pp_GltS[p]_C
   GltS_na1_cplx -> glu-L + Sodium + GltS_mono_inact [compartment p]

9203. GltS[p]_DREC
   GltS_mono_inact [compartment p] -> GltS_mono [compartment p] + DM_GltS_mono[p]_ProtM_min_slack + DM_GltS_mono[p]_ProtM_max_slack

9204. GLUtex_PhoE[e]_C
   PhoE_glu-L[p]_cplx -> glu-L [compartment p] + PhoE_mono_inact [extracellular space]

9205. GLUtex_PhoE[e]_G
   PhoE_glu-L[e]_cplx_R -> glu-L [extracellular space] + PhoE_mono_inact [extracellular space]

9206. GLUt5r
   glu-L [extracellular space] -> glu-L Closed in the default model.

9207. GLUtex_PhoE[e]_A
   glu-L [extracellular space] + PhoE_mono [extracellular space] -> PhoE_glu-L[e]_cplx

9208. GLUtex_OmpF[e]_A
   glu-L [extracellular space] + OmpF_mono [extracellular space] -> OmpF_glu-L[e]_cplx

9209. GLUtex_OmpN[e]_A
   glu-L [extracellular space] + OmpN_mono [extracellular space] -> OmpN_glu-L[e]_cplx

9210. GLUtex_OmpC[e]_A
   glu-L [extracellular space] + OmpC_mono [extracellular space] -> OmpC_glu-L[e]_cplx

9211. GLUtex_OmpF[e]_C
   OmpF_glu-L[p]_cplx -> glu-L [compartment p] + OmpF_mono_inact [extracellular space]

9212. GLUtex_OmpF[e]_G
   OmpF_glu-L[e]_cplx_R -> glu-L [extracellular space] + OmpF_mono_inact [extracellular space]

9213. GLUtex_OmpN[e]_C
   OmpN_glu-L[p]_cplx -> glu-L [compartment p] + OmpN_mono_inact [extracellular space]

9214. GLUtex_OmpN[e]_G
   OmpN_glu-L[e]_cplx_R -> glu-L [extracellular space] + OmpN_mono_inact [extracellular space]

9215. GLUtex_OmpC[e]_C
   OmpC_glu-L[p]_cplx -> glu-L [compartment p] + OmpC_mono_inact [extracellular space]

9216. GLUtex_OmpC[e]_G
   OmpC_glu-L[e]_cplx_R -> glu-L [extracellular space] + OmpC_mono_inact [extracellular space]

9217. GLYALDtex_PhoE[e]_C
   PhoE_glyald[p]_cplx -> glyald [compartment p] + PhoE_mono_inact [extracellular space]

9218. GLYALDtex_PhoE[e]_E
   glyald [compartment p] + PhoE_mono [extracellular space] -> PhoE_glyald[p]_cplx_R

9219. GLYALDtex_OmpF[e]_E
   glyald [compartment p] + OmpF_mono [extracellular space] -> OmpF_glyald[p]_cplx_R

9220. GLYALDtex_OmpN[e]_E
   glyald [compartment p] + OmpN_mono [extracellular space] -> OmpN_glyald[p]_cplx_R

9221. GLYALDtex_OmpC[e]_E
   glyald [compartment p] + OmpC_mono [extracellular space] -> OmpC_glyald[p]_cplx_R

9222. GLYALDtex_PhoE[e]_G
   PhoE_glyald[e]_cplx_R -> glyald [extracellular space] + PhoE_mono_inact [extracellular space]

9223. GLYALDtex_PhoE[e]_A
   glyald [extracellular space] + PhoE_mono [extracellular space] -> PhoE_glyald[e]_cplx

9224. GLYALDtex_OmpF[e]_A
   glyald [extracellular space] + OmpF_mono [extracellular space] -> OmpF_glyald[e]_cplx

9225. GLYALDtex_OmpN[e]_A
   glyald [extracellular space] + OmpN_mono [extracellular space] -> OmpN_glyald[e]_cplx

9226. GLYALDtex_OmpC[e]_A
   glyald [extracellular space] + OmpC_mono [extracellular space] -> OmpC_glyald[e]_cplx

9227. GLYALDtex_OmpF[e]_C
   OmpF_glyald[p]_cplx -> glyald [compartment p] + OmpF_mono_inact [extracellular space]

9228. GLYALDtex_OmpF[e]_G
   OmpF_glyald[e]_cplx_R -> glyald [extracellular space] + OmpF_mono_inact [extracellular space]

9229. GLYALDtex_OmpN[e]_C
   OmpN_glyald[p]_cplx -> glyald [compartment p] + OmpN_mono_inact [extracellular space]

9230. GLYALDtex_OmpN[e]_G
   OmpN_glyald[e]_cplx_R -> glyald [extracellular space] + OmpN_mono_inact [extracellular space]

9231. GLYALDtex_OmpC[e]_C
   OmpC_glyald[p]_cplx -> glyald [compartment p] + OmpC_mono_inact [extracellular space]

9232. GLYALDtex_OmpC[e]_G
   OmpC_glyald[e]_cplx_R -> glyald [extracellular space] + OmpC_mono_inact [extracellular space]

9233. GLYALDtpp_GlpF[p]_C
   GlpF_glyald_cplx -> glyald + GlpF_mono_inact [compartment p]

9234. GlpF[p]_DREC
   GlpF_mono_inact [compartment p] -> GlpF_mono [compartment p] + DM_GlpF_mono[p]_ProtM_min_slack + DM_GlpF_mono[p]_ProtM_max_slack

9235. GLYALDtpp_GlpF[p]_G
   GlpF_glyald[p]_cplx_R -> glyald [compartment p] + GlpF_mono_inact [compartment p]

9236. GLYBabcpp_YehW_YehX_YehY_YehZ[p]_C
   YehW_YehX_YehY_YehZ_glyb_cplx -> ADP C10H12N5O10P2 + H+ + Phosphate + glyb + YehW_YehX_YehY_YehZ_cplx_inact [compartment p]

9237. GLYBt2pp_YeaV[p]_C
   YeaV_glyb_cplx -> H+ + glyb + YeaV_mono_inact [compartment p]

9238. GLYBtex_PhoE[e]_C
   PhoE_glyb[p]_cplx -> glyb [compartment p] + PhoE_mono_inact [extracellular space]

9239. GLYBtex_PhoE[e]_E
   glyb [compartment p] + PhoE_mono [extracellular space] -> PhoE_glyb[p]_cplx_R

9240. GLYBtex_OmpF[e]_E
   glyb [compartment p] + OmpF_mono [extracellular space] -> OmpF_glyb[p]_cplx_R

9241. GLYBtex_OmpN[e]_E
   glyb [compartment p] + OmpN_mono [extracellular space] -> OmpN_glyb[p]_cplx_R

9242. GLYBtex_OmpC[e]_E
   glyb [compartment p] + OmpC_mono [extracellular space] -> OmpC_glyb[p]_cplx_R

9243. GLYBtex_PhoE[e]_G
   PhoE_glyb[e]_cplx_R -> glyb [extracellular space] + PhoE_mono_inact [extracellular space]

9244. GLYBtex_PhoE[e]_A
   glyb [extracellular space] + PhoE_mono [extracellular space] -> PhoE_glyb[e]_cplx

9245. GLYBtex_OmpF[e]_A
   glyb [extracellular space] + OmpF_mono [extracellular space] -> OmpF_glyb[e]_cplx

9246. GLYBtex_OmpN[e]_A
   glyb [extracellular space] + OmpN_mono [extracellular space] -> OmpN_glyb[e]_cplx

9247. GLYBtex_OmpC[e]_A
   glyb [extracellular space] + OmpC_mono [extracellular space] -> OmpC_glyb[e]_cplx

9248. GLYBtex_OmpF[e]_C
   OmpF_glyb[p]_cplx -> glyb [compartment p] + OmpF_mono_inact [extracellular space]

9249. GLYBtex_OmpF[e]_G
   OmpF_glyb[e]_cplx_R -> glyb [extracellular space] + OmpF_mono_inact [extracellular space]

9250. GLYBtex_OmpN[e]_C
   OmpN_glyb[p]_cplx -> glyb [compartment p] + OmpN_mono_inact [extracellular space]

9251. GLYBtex_OmpN[e]_G
   OmpN_glyb[e]_cplx_R -> glyb [extracellular space] + OmpN_mono_inact [extracellular space]

9252. GLYBtex_OmpC[e]_C
   OmpC_glyb[p]_cplx -> glyb [compartment p] + OmpC_mono_inact [extracellular space]

9253. GLYBtex_OmpC[e]_G
   OmpC_glyb[e]_cplx_R -> glyb [extracellular space] + OmpC_mono_inact [extracellular space]

9254. GLYC2Ptex_PhoE[e]_C
   PhoE_glyc2p[p]_cplx -> glyc2p [compartment p] + PhoE_mono_inact [extracellular space]

9255. GLYC2Ptex_PhoE[e]_E
   glyc2p [compartment p] + PhoE_mono [extracellular space] -> PhoE_glyc2p[p]_cplx_R

9256. GLYC2Ptex_OmpF[e]_E
   glyc2p [compartment p] + OmpF_mono [extracellular space] -> OmpF_glyc2p[p]_cplx_R

9257. GLYC2Ptex_OmpN[e]_E
   glyc2p [compartment p] + OmpN_mono [extracellular space] -> OmpN_glyc2p[p]_cplx_R

9258. GLYC2Ptex_OmpC[e]_E
   glyc2p [compartment p] + OmpC_mono [extracellular space] -> OmpC_glyc2p[p]_cplx_R

9259. GLYC2Ptex_PhoE[e]_G
   PhoE_glyc2p[e]_cplx_R -> glyc2p [extracellular space] + PhoE_mono_inact [extracellular space]

9260. GLYC2Ptex_PhoE[e]_A
   glyc2p [extracellular space] + PhoE_mono [extracellular space] -> PhoE_glyc2p[e]_cplx

9261. GLYC2Ptex_OmpF[e]_A
   glyc2p [extracellular space] + OmpF_mono [extracellular space] -> OmpF_glyc2p[e]_cplx

9262. GLYC2Ptex_OmpN[e]_A
   glyc2p [extracellular space] + OmpN_mono [extracellular space] -> OmpN_glyc2p[e]_cplx

9263. GLYC2Ptex_OmpC[e]_A
   glyc2p [extracellular space] + OmpC_mono [extracellular space] -> OmpC_glyc2p[e]_cplx

9264. GLYC2Ptex_OmpF[e]_C
   OmpF_glyc2p[p]_cplx -> glyc2p [compartment p] + OmpF_mono_inact [extracellular space]

9265. GLYC2Ptex_OmpF[e]_G
   OmpF_glyc2p[e]_cplx_R -> glyc2p [extracellular space] + OmpF_mono_inact [extracellular space]

9266. GLYC2Ptex_OmpN[e]_C
   OmpN_glyc2p[p]_cplx -> glyc2p [compartment p] + OmpN_mono_inact [extracellular space]

9267. GLYC2Ptex_OmpN[e]_G
   OmpN_glyc2p[e]_cplx_R -> glyc2p [extracellular space] + OmpN_mono_inact [extracellular space]

9268. GLYC2Ptex_OmpC[e]_C
   OmpC_glyc2p[p]_cplx -> glyc2p [compartment p] + OmpC_mono_inact [extracellular space]

9269. GLYC2Ptex_OmpC[e]_G
   OmpC_glyc2p[e]_cplx_R -> glyc2p [extracellular space] + OmpC_mono_inact [extracellular space]

9270. GLYC3Pabcpp_UgpA_UgpB_UgpC_UgpE[p]_C
   UgpA_UgpB_UgpC_UgpE_glyc3p_cplx -> ADP C10H12N5O10P2 + H+ + Phosphate + Glycerol 3-phosphate + UgpA_UgpB_UgpC_UgpE_cplx_inact [compartment p]

9271. GLYC3Pt6pp_GlpT[p]_C
   GlpT_glyc3p_cplx -> Glycerol 3-phosphate + Phosphate [compartment p] + GlpT_mono_inact [compartment p]

9272. GlpT[p]_DREC
   GlpT_mono_inact [compartment p] -> GlpT_mono [compartment p] + DM_GlpT_mono[p]_ProtM_min_slack + DM_GlpT_mono[p]_ProtM_max_slack

9273. GLYC3Ptex_PhoE[e]_C
   PhoE_glyc3p[p]_cplx -> Glycerol 3-phosphate [compartment p] + PhoE_mono_inact [extracellular space]

9274. GLYC3Ptex_PhoE[e]_E
   Glycerol 3-phosphate [compartment p] + PhoE_mono [extracellular space] -> PhoE_glyc3p[p]_cplx_R

9275. GLYC3Ptex_OmpF[e]_E
   Glycerol 3-phosphate [compartment p] + OmpF_mono [extracellular space] -> OmpF_glyc3p[p]_cplx_R

9276. GLYC3Ptex_OmpN[e]_E
   Glycerol 3-phosphate [compartment p] + OmpN_mono [extracellular space] -> OmpN_glyc3p[p]_cplx_R

9277. GLYC3Ptex_OmpC[e]_E
   Glycerol 3-phosphate [compartment p] + OmpC_mono [extracellular space] -> OmpC_glyc3p[p]_cplx_R

9278. GLYC3Ptex_PhoE[e]_G
   PhoE_glyc3p[e]_cplx_R -> Glycerol 3-phosphate [extracellular space] + PhoE_mono_inact [extracellular space]

9279. GLYC3Ptex_PhoE[e]_A
   Glycerol 3-phosphate [extracellular space] + PhoE_mono [extracellular space] -> PhoE_glyc3p[e]_cplx

9280. GLYC3Ptex_OmpF[e]_A
   Glycerol 3-phosphate [extracellular space] + OmpF_mono [extracellular space] -> OmpF_glyc3p[e]_cplx

9281. GLYC3Ptex_OmpN[e]_A
   Glycerol 3-phosphate [extracellular space] + OmpN_mono [extracellular space] -> OmpN_glyc3p[e]_cplx

9282. GLYC3Ptex_OmpC[e]_A
   Glycerol 3-phosphate [extracellular space] + OmpC_mono [extracellular space] -> OmpC_glyc3p[e]_cplx

9283. GLYC3Ptex_OmpF[e]_C
   OmpF_glyc3p[p]_cplx -> Glycerol 3-phosphate [compartment p] + OmpF_mono_inact [extracellular space]

9284. GLYC3Ptex_OmpF[e]_G
   OmpF_glyc3p[e]_cplx_R -> Glycerol 3-phosphate [extracellular space] + OmpF_mono_inact [extracellular space]

9285. GLYC3Ptex_OmpN[e]_C
   OmpN_glyc3p[p]_cplx -> Glycerol 3-phosphate [compartment p] + OmpN_mono_inact [extracellular space]

9286. GLYC3Ptex_OmpN[e]_G
   OmpN_glyc3p[e]_cplx_R -> Glycerol 3-phosphate [extracellular space] + OmpN_mono_inact [extracellular space]

9287. GLYC3Ptex_OmpC[e]_C
   OmpC_glyc3p[p]_cplx -> Glycerol 3-phosphate [compartment p] + OmpC_mono_inact [extracellular space]

9288. GLYC3Ptex_OmpC[e]_G
   OmpC_glyc3p[e]_cplx_R -> Glycerol 3-phosphate [extracellular space] + OmpC_mono_inact [extracellular space]

9289. GLYCAt2rpp_GarP[p]_C
   GarP_glyc-R_cplx -> H+ + (R)-Glycerate + GarP_mono_inact [compartment p]

9290. GLYCAt2rpp_GarP[p]_G
   GarP_glyc-R[p]_cplx_R -> (R)-Glycerate [compartment p] + H+ [compartment p] + GarP_mono_inact [compartment p]

9291. GLYCAtex_PhoE[e]_E
   (R)-Glycerate [compartment p] + PhoE_mono [extracellular space] -> PhoE_glyc-R[p]_cplx_R

9292. GLYCAtex_OmpF[e]_E
   (R)-Glycerate [compartment p] + OmpF_mono [extracellular space] -> OmpF_glyc-R[p]_cplx_R

9293. GLYCAtex_OmpN[e]_E
   (R)-Glycerate [compartment p] + OmpN_mono [extracellular space] -> OmpN_glyc-R[p]_cplx_R

9294. GLYCAtex_OmpC[e]_E
   (R)-Glycerate [compartment p] + OmpC_mono [extracellular space] -> OmpC_glyc-R[p]_cplx_R

9295. GLYCAt2rpp_GudP[p]_C
   GudP_glyc-R_cplx -> H+ + (R)-Glycerate + GudP_mono_inact [compartment p]

9296. GLYCAt2rpp_GudP[p]_G
   GudP_glyc-R[p]_cplx_R -> (R)-Glycerate [compartment p] + H+ [compartment p] + GudP_mono_inact [compartment p]

9297. GLYCAtex_PhoE[e]_C
   PhoE_glyc-R[p]_cplx -> (R)-Glycerate [compartment p] + PhoE_mono_inact [extracellular space]

9298. GLYCAtex_PhoE[e]_G
   PhoE_glyc-R[e]_cplx_R -> (R)-Glycerate [extracellular space] + PhoE_mono_inact [extracellular space]

9299. GLYCAtex_PhoE[e]_A
   (R)-Glycerate [extracellular space] + PhoE_mono [extracellular space] -> PhoE_glyc-R[e]_cplx

9300. GLYCAtex_OmpF[e]_A
   (R)-Glycerate [extracellular space] + OmpF_mono [extracellular space] -> OmpF_glyc-R[e]_cplx

9301. GLYCAtex_OmpN[e]_A
   (R)-Glycerate [extracellular space] + OmpN_mono [extracellular space] -> OmpN_glyc-R[e]_cplx

9302. GLYCAtex_OmpC[e]_A
   (R)-Glycerate [extracellular space] + OmpC_mono [extracellular space] -> OmpC_glyc-R[e]_cplx

9303. GLYCAtex_OmpF[e]_C
   OmpF_glyc-R[p]_cplx -> (R)-Glycerate [compartment p] + OmpF_mono_inact [extracellular space]

9304. GLYCAtex_OmpF[e]_G
   OmpF_glyc-R[e]_cplx_R -> (R)-Glycerate [extracellular space] + OmpF_mono_inact [extracellular space]

9305. GLYCAtex_OmpN[e]_C
   OmpN_glyc-R[p]_cplx -> (R)-Glycerate [compartment p] + OmpN_mono_inact [extracellular space]

9306. GLYCAtex_OmpN[e]_G
   OmpN_glyc-R[e]_cplx_R -> (R)-Glycerate [extracellular space] + OmpN_mono_inact [extracellular space]

9307. GLYCAtex_OmpC[e]_C
   OmpC_glyc-R[p]_cplx -> (R)-Glycerate [compartment p] + OmpC_mono_inact [extracellular space]

9308. GLYCAtex_OmpC[e]_G
   OmpC_glyc-R[e]_cplx_R -> (R)-Glycerate [extracellular space] + OmpC_mono_inact [extracellular space]

9309. GLYCLTt2rpp_LldP[p]_C
   LldP_glyclt_cplx -> H+ + Glycolate C2H3O3 + LldP_mono_inact [compartment p]

9310. GLYCLTt2rpp_LldP[p]_G
   LldP_glyclt[p]_cplx_R -> Glycolate C2H3O3 [compartment p] + H+ [compartment p] + LldP_mono_inact [compartment p]

9311. GLYCLTtex_PhoE[e]_E
   Glycolate C2H3O3 [compartment p] + PhoE_mono [extracellular space] -> PhoE_glyclt[p]_cplx_R

9312. GLYCLTtex_OmpF[e]_E
   Glycolate C2H3O3 [compartment p] + OmpF_mono [extracellular space] -> OmpF_glyclt[p]_cplx_R

9313. GLYCLTtex_OmpN[e]_E
   Glycolate C2H3O3 [compartment p] + OmpN_mono [extracellular space] -> OmpN_glyclt[p]_cplx_R

9314. GLYCLTtex_OmpC[e]_E
   Glycolate C2H3O3 [compartment p] + OmpC_mono [extracellular space] -> OmpC_glyclt[p]_cplx_R

9315. GLYCLTt2rpp_YghK[p]_C
   YghK_glyclt_cplx -> H+ + Glycolate C2H3O3 + YghK_mono_inact [compartment p]

9316. GLYCLTt2rpp_YghK[p]_G
   YghK_glyclt[p]_cplx_R -> Glycolate C2H3O3 [compartment p] + H+ [compartment p] + YghK_mono_inact [compartment p]

9317. GLYCLTt4pp_ActP[p]_C
   ActP_glyclt_cplx -> Glycolate C2H3O3 + Sodium + ActP_mono_inact [compartment p]

9318. GLYCLTtex_PhoE[e]_C
   PhoE_glyclt[p]_cplx -> Glycolate C2H3O3 [compartment p] + PhoE_mono_inact [extracellular space]

9319. GLYCLTtex_PhoE[e]_G
   PhoE_glyclt[e]_cplx_R -> Glycolate C2H3O3 [extracellular space] + PhoE_mono_inact [extracellular space]

9320. GLYCLTtex_PhoE[e]_A
   Glycolate C2H3O3 [extracellular space] + PhoE_mono [extracellular space] -> PhoE_glyclt[e]_cplx

9321. GLYCLTtex_OmpF[e]_A
   Glycolate C2H3O3 [extracellular space] + OmpF_mono [extracellular space] -> OmpF_glyclt[e]_cplx

9322. GLYCLTtex_OmpN[e]_A
   Glycolate C2H3O3 [extracellular space] + OmpN_mono [extracellular space] -> OmpN_glyclt[e]_cplx

9323. GLYCLTtex_OmpC[e]_A
   Glycolate C2H3O3 [extracellular space] + OmpC_mono [extracellular space] -> OmpC_glyclt[e]_cplx

9324. GLYCLTtex_OmpF[e]_C
   OmpF_glyclt[p]_cplx -> Glycolate C2H3O3 [compartment p] + OmpF_mono_inact [extracellular space]

9325. GLYCLTtex_OmpF[e]_G
   OmpF_glyclt[e]_cplx_R -> Glycolate C2H3O3 [extracellular space] + OmpF_mono_inact [extracellular space]

9326. GLYCLTtex_OmpN[e]_C
   OmpN_glyclt[p]_cplx -> Glycolate C2H3O3 [compartment p] + OmpN_mono_inact [extracellular space]

9327. GLYCLTtex_OmpN[e]_G
   OmpN_glyclt[e]_cplx_R -> Glycolate C2H3O3 [extracellular space] + OmpN_mono_inact [extracellular space]

9328. GLYCLTtex_OmpC[e]_C
   OmpC_glyclt[p]_cplx -> Glycolate C2H3O3 [compartment p] + OmpC_mono_inact [extracellular space]

9329. GLYCLTtex_OmpC[e]_G
   OmpC_glyclt[e]_cplx_R -> Glycolate C2H3O3 [extracellular space] + OmpC_mono_inact [extracellular space]

9330. GLYCtex_PhoE[e]_C
   PhoE_glyc[p]_cplx -> glyc [compartment p] + PhoE_mono_inact [extracellular space]

9331. GLYCtex_PhoE[e]_G
   PhoE_glyc[e]_cplx_R -> glyc [extracellular space] + PhoE_mono_inact [extracellular space]

9332. GLYCtex_PhoE[e]_A
   glyc [extracellular space] + PhoE_mono [extracellular space] -> PhoE_glyc[e]_cplx

9333. GLYCtex_OmpF[e]_A
   glyc [extracellular space] + OmpF_mono [extracellular space] -> OmpF_glyc[e]_cplx

9334. GLYCtex_OmpN[e]_A
   glyc [extracellular space] + OmpN_mono [extracellular space] -> OmpN_glyc[e]_cplx

9335. GLYCtex_OmpC[e]_A
   glyc [extracellular space] + OmpC_mono [extracellular space] -> OmpC_glyc[e]_cplx

9336. GLYCtex_OmpF[e]_C
   OmpF_glyc[p]_cplx -> glyc [compartment p] + OmpF_mono_inact [extracellular space]

9337. GLYCtex_OmpF[e]_G
   OmpF_glyc[e]_cplx_R -> glyc [extracellular space] + OmpF_mono_inact [extracellular space]

9338. GLYCtex_OmpN[e]_C
   OmpN_glyc[p]_cplx -> glyc [compartment p] + OmpN_mono_inact [extracellular space]

9339. GLYCtex_OmpN[e]_G
   OmpN_glyc[e]_cplx_R -> glyc [extracellular space] + OmpN_mono_inact [extracellular space]

9340. GLYCtex_OmpC[e]_C
   OmpC_glyc[p]_cplx -> glyc [compartment p] + OmpC_mono_inact [extracellular space]

9341. GLYCtex_OmpC[e]_G
   OmpC_glyc[e]_cplx_R -> glyc [extracellular space] + OmpC_mono_inact [extracellular space]

9342. GLYCtpp_GlpF_C
   GlpF_glyc[p]_cplx -> glyc [compartment p] + GlpF_mono_inact

9343. GLYt2pp_CycA[p]_C
   CycA_gly_cplx -> gly + H+ + CycA_mono_inact [compartment p]

9344. GLYt2pp_YeaV[p]_C
   YeaV_gly_cplx -> gly + H+ + YeaV_mono_inact [compartment p]

9345. GLYt4pp_YaaJ[p]_C
   YaaJ_na1_cplx_2 -> gly + Sodium + YaaJ_mono_inact [compartment p]

9346. GLYtex_PhoE[e]_C
   PhoE_gly[p]_cplx -> gly [compartment p] + PhoE_mono_inact [extracellular space]

9347. GLYtex_PhoE[e]_E
   gly [compartment p] + PhoE_mono [extracellular space] -> PhoE_gly[p]_cplx_R

9348. GLYtex_OmpF[e]_E
   gly [compartment p] + OmpF_mono [extracellular space] -> OmpF_gly[p]_cplx_R

9349. GLYtex_OmpN[e]_E
   gly [compartment p] + OmpN_mono [extracellular space] -> OmpN_gly[p]_cplx_R

9350. GLYtex_OmpC[e]_E
   gly [compartment p] + OmpC_mono [extracellular space] -> OmpC_gly[p]_cplx_R

9351. GLYtex_PhoE[e]_G
   PhoE_gly[e]_cplx_R -> gly [extracellular space] + PhoE_mono_inact [extracellular space]

9352. GLYtex_PhoE[e]_A
   gly [extracellular space] + PhoE_mono [extracellular space] -> PhoE_gly[e]_cplx

9353. GLYtex_OmpF[e]_A
   gly [extracellular space] + OmpF_mono [extracellular space] -> OmpF_gly[e]_cplx

9354. GLYtex_OmpN[e]_A
   gly [extracellular space] + OmpN_mono [extracellular space] -> OmpN_gly[e]_cplx

9355. GLYtex_OmpC[e]_A
   gly [extracellular space] + OmpC_mono [extracellular space] -> OmpC_gly[e]_cplx

9356. GLYtex_OmpF[e]_C
   OmpF_gly[p]_cplx -> gly [compartment p] + OmpF_mono_inact [extracellular space]

9357. GLYtex_OmpF[e]_G
   OmpF_gly[e]_cplx_R -> gly [extracellular space] + OmpF_mono_inact [extracellular space]

9358. GLYtex_OmpN[e]_C
   OmpN_gly[p]_cplx -> gly [compartment p] + OmpN_mono_inact [extracellular space]

9359. GLYtex_OmpN[e]_G
   OmpN_gly[e]_cplx_R -> gly [extracellular space] + OmpN_mono_inact [extracellular space]

9360. GLYtex_OmpC[e]_C
   OmpC_gly[p]_cplx -> gly [compartment p] + OmpC_mono_inact [extracellular space]

9361. GLYtex_OmpC[e]_G
   OmpC_gly[e]_cplx_R -> gly [extracellular space] + OmpC_mono_inact [extracellular space]

9362. GMPtex_PhoE[e]_C
   PhoE_gmp[p]_cplx -> GMP C10H12N5O8P [compartment p] + PhoE_mono_inact [extracellular space]

9363. GMPtex_PhoE[e]_E
   GMP C10H12N5O8P [compartment p] + PhoE_mono [extracellular space] -> PhoE_gmp[p]_cplx_R

9364. GMPtex_OmpF[e]_E
   GMP C10H12N5O8P [compartment p] + OmpF_mono [extracellular space] -> OmpF_gmp[p]_cplx_R

9365. GMPtex_OmpN[e]_E
   GMP C10H12N5O8P [compartment p] + OmpN_mono [extracellular space] -> OmpN_gmp[p]_cplx_R

9366. GMPtex_OmpC[e]_E
   GMP C10H12N5O8P [compartment p] + OmpC_mono [extracellular space] -> OmpC_gmp[p]_cplx_R

9367. GMPtex_PhoE[e]_G
   PhoE_gmp[e]_cplx_R -> GMP C10H12N5O8P [extracellular space] + PhoE_mono_inact [extracellular space]

9368. gmp_exch
   GMP C10H12N5O8P [extracellular space] -> GMP C10H12N5O8P Closed in the default model.

9369. GMPtex_PhoE[e]_A
   GMP C10H12N5O8P [extracellular space] + PhoE_mono [extracellular space] -> PhoE_gmp[e]_cplx

9370. GMPtex_OmpF[e]_A
   GMP C10H12N5O8P [extracellular space] + OmpF_mono [extracellular space] -> OmpF_gmp[e]_cplx

9371. GMPtex_OmpN[e]_A
   GMP C10H12N5O8P [extracellular space] + OmpN_mono [extracellular space] -> OmpN_gmp[e]_cplx

9372. GMPtex_OmpC[e]_A
   GMP C10H12N5O8P [extracellular space] + OmpC_mono [extracellular space] -> OmpC_gmp[e]_cplx

9373. GMPtex_OmpF[e]_C
   OmpF_gmp[p]_cplx -> GMP C10H12N5O8P [compartment p] + OmpF_mono_inact [extracellular space]

9374. GMPtex_OmpF[e]_G
   OmpF_gmp[e]_cplx_R -> GMP C10H12N5O8P [extracellular space] + OmpF_mono_inact [extracellular space]

9375. GMPtex_OmpN[e]_C
   OmpN_gmp[p]_cplx -> GMP C10H12N5O8P [compartment p] + OmpN_mono_inact [extracellular space]

9376. GMPtex_OmpN[e]_G
   OmpN_gmp[e]_cplx_R -> GMP C10H12N5O8P [extracellular space] + OmpN_mono_inact [extracellular space]

9377. GMPtex_OmpC[e]_C
   OmpC_gmp[p]_cplx -> GMP C10H12N5O8P [compartment p] + OmpC_mono_inact [extracellular space]

9378. GMPtex_OmpC[e]_G
   OmpC_gmp[e]_cplx_R -> GMP C10H12N5O8P [extracellular space] + OmpC_mono_inact [extracellular space]

9379. GPDDA1pp_GlpQ[p]_C
   GlpQ_chol[p]_cplx -> chol [compartment p] + Glycerol 3-phosphate [compartment p] + H+ [compartment p] + GlpQ_mono_inact [compartment p]

9380. GlpQ[p]_DREC
   GlpQ_mono_inact [compartment p] -> GlpQ_mono [compartment p] + DM_GlpQ_mono[p]_ProtM_min_slack + DM_GlpQ_mono[p]_ProtM_max_slack

9381. GPDDA2pp_GlpQ[p]_C
   GlpQ_etha[p]_cplx -> etha [compartment p] + Glycerol 3-phosphate [compartment p] + H+ [compartment p] + GlpQ_mono_inact [compartment p]

9382. GPDDA3pp_GlpQ[p]_C
   GlpQ_ser-L[p]_cplx -> Glycerol 3-phosphate [compartment p] + H+ [compartment p] + ser-L [compartment p] + GlpQ_mono_inact [compartment p]

9383. SERtex_PhoE[e]_E
   ser-L [compartment p] + PhoE_mono [extracellular space] -> PhoE_ser-L[p]_cplx_R

9384. SERtex_OmpF[e]_E
   ser-L [compartment p] + OmpF_mono [extracellular space] -> OmpF_ser-L[p]_cplx_R

9385. SERtex_OmpN[e]_E
   ser-L [compartment p] + OmpN_mono [extracellular space] -> OmpN_ser-L[p]_cplx_R

9386. SERtex_OmpC[e]_E
   ser-L [compartment p] + OmpC_mono [extracellular space] -> OmpC_ser-L[p]_cplx_R

9387. GPDDA4pp_GlpQ[p]_C
   GlpQ_glyc[p]_cplx -> Glycerol 3-phosphate [compartment p] + glyc [compartment p] + H+ [compartment p] + GlpQ_mono_inact [compartment p]

9388. GPDDA5pp_GlpQ[p]_C
   GlpQ_inost[p]_cplx -> Glycerol 3-phosphate [compartment p] + H+ [compartment p] + Myo-Inositol [compartment p] + GlpQ_mono_inact [compartment p]

9389. INSTtex_PhoE[e]_E
   Myo-Inositol [compartment p] + PhoE_mono [extracellular space] -> PhoE_inost[p]_cplx_R

9390. INSTtex_OmpF[e]_E
   Myo-Inositol [compartment p] + OmpF_mono [extracellular space] -> OmpF_inost[p]_cplx_R

9391. INSTtex_OmpN[e]_E
   Myo-Inositol [compartment p] + OmpN_mono [extracellular space] -> OmpN_inost[p]_cplx_R

9392. INSTtex_OmpC[e]_E
   Myo-Inositol [compartment p] + OmpC_mono [extracellular space] -> OmpC_inost[p]_cplx_R

9393. GSNt2pp_NupG[p]_C
   NupG_gsn_cplx -> H+ + gsn + NupG_mono_inact [compartment p]

9394. GSNtex_PhoE[e]_C
   PhoE_gsn[p]_cplx -> gsn [compartment p] + PhoE_mono_inact [extracellular space]

9395. GSNtex_PhoE[e]_G
   PhoE_gsn[e]_cplx_R -> gsn [extracellular space] + PhoE_mono_inact [extracellular space]

9396. GSNtex_PhoE[e]_A
   gsn [extracellular space] + PhoE_mono [extracellular space] -> PhoE_gsn[e]_cplx

9397. GSNtex_OmpF[e]_A
   gsn [extracellular space] + OmpF_mono [extracellular space] -> OmpF_gsn[e]_cplx

9398. GSNtex_OmpN[e]_A
   gsn [extracellular space] + OmpN_mono [extracellular space] -> OmpN_gsn[e]_cplx

9399. GSNtex_OmpC[e]_A
   gsn [extracellular space] + OmpC_mono [extracellular space] -> OmpC_gsn[e]_cplx

9400. GSNtex_OmpF[e]_C
   OmpF_gsn[p]_cplx -> gsn [compartment p] + OmpF_mono_inact [extracellular space]

9401. GSNtex_OmpF[e]_G
   OmpF_gsn[e]_cplx_R -> gsn [extracellular space] + OmpF_mono_inact [extracellular space]

9402. GSNtex_OmpN[e]_C
   OmpN_gsn[p]_cplx -> gsn [compartment p] + OmpN_mono_inact [extracellular space]

9403. GSNtex_OmpN[e]_G
   OmpN_gsn[e]_cplx_R -> gsn [extracellular space] + OmpN_mono_inact [extracellular space]

9404. GSNtex_OmpC[e]_C
   OmpC_gsn[p]_cplx -> gsn [compartment p] + OmpC_mono_inact [extracellular space]

9405. GSNtex_OmpC[e]_G
   OmpC_gsn[e]_cplx_R -> gsn [extracellular space] + OmpC_mono_inact [extracellular space]

9406. GTHOXtex_PhoE[e]_C
   PhoE_gthox[p]_cplx -> Oxidized glutathione [compartment p] + PhoE_mono_inact [extracellular space]

9407. GTHOXtex_PhoE[e]_G
   PhoE_gthox[e]_cplx_R -> Oxidized glutathione [extracellular space] + PhoE_mono_inact [extracellular space]

9408. GTHOXtex_PhoE[e]_A
   Oxidized glutathione [extracellular space] + PhoE_mono [extracellular space] -> PhoE_gthox[e]_cplx

9409. GTHOXtex_OmpF[e]_A
   Oxidized glutathione [extracellular space] + OmpF_mono [extracellular space] -> OmpF_gthox[e]_cplx

9410. GTHOXtex_OmpN[e]_A
   Oxidized glutathione [extracellular space] + OmpN_mono [extracellular space] -> OmpN_gthox[e]_cplx

9411. GTHOXtex_OmpC[e]_A
   Oxidized glutathione [extracellular space] + OmpC_mono [extracellular space] -> OmpC_gthox[e]_cplx

9412. GTHOXtex_OmpF[e]_C
   OmpF_gthox[p]_cplx -> Oxidized glutathione [compartment p] + OmpF_mono_inact [extracellular space]

9413. GTHOXtex_OmpF[e]_G
   OmpF_gthox[e]_cplx_R -> Oxidized glutathione [extracellular space] + OmpF_mono_inact [extracellular space]

9414. GTHOXtex_OmpN[e]_C
   OmpN_gthox[p]_cplx -> Oxidized glutathione [compartment p] + OmpN_mono_inact [extracellular space]

9415. GTHOXtex_OmpN[e]_G
   OmpN_gthox[e]_cplx_R -> Oxidized glutathione [extracellular space] + OmpN_mono_inact [extracellular space]

9416. GTHOXtex_OmpC[e]_C
   OmpC_gthox[p]_cplx -> Oxidized glutathione [compartment p] + OmpC_mono_inact [extracellular space]

9417. GTHOXtex_OmpC[e]_G
   OmpC_gthox[e]_cplx_R -> Oxidized glutathione [extracellular space] + OmpC_mono_inact [extracellular space]

9418. GTHRDHpp_Ggt[p]_C
   Ggt_cgly[p]_cplx -> cgly [compartment p] + glu-L [compartment p] + Ggt_mono_inact [compartment p]

9419. Ggt[p]_DREC
   Ggt_mono_inact [compartment p] -> Ggt_mono [compartment p] + DM_Ggt_mono[p]_ProtM_min_slack + DM_Ggt_mono[p]_ProtM_max_slack

9420. GTHRDabc2pp_CydC_CydD_C
   CydC_CydD_gthrd[p]_cplx -> ADP C10H12N5O10P2 + H+ + Phosphate + Reduced glutathione [compartment p] + CydC_CydD_cplx_inact

9421. GTHRDabcpp_YliA_YliB_YliC_YliD[p]_A
   ATP C10H12N5O13P3 + H2O + Reduced glutathione [compartment p] + YliA_YliB_YliC_YliD_cplx [compartment p] -> YliA_YliB_YliC_YliD_gthrd[p]_cplx

9422. GTHRDtex_PhoE[e]_E
   Reduced glutathione [compartment p] + PhoE_mono [extracellular space] -> PhoE_gthrd[p]_cplx_R

9423. GTHRDtex_OmpF[e]_E
   Reduced glutathione [compartment p] + OmpF_mono [extracellular space] -> OmpF_gthrd[p]_cplx_R

9424. GTHRDtex_OmpN[e]_E
   Reduced glutathione [compartment p] + OmpN_mono [extracellular space] -> OmpN_gthrd[p]_cplx_R

9425. GTHRDtex_OmpC[e]_E
   Reduced glutathione [compartment p] + OmpC_mono [extracellular space] -> OmpC_gthrd[p]_cplx_R

9426. GTHRDabcpp_YliA_YliB_YliC_YliD[p]_C
   YliA_YliB_YliC_YliD_gthrd_cplx -> ADP C10H12N5O10P2 + H+ + Phosphate + Reduced glutathione + YliA_YliB_YliC_YliD_cplx_inact [compartment p]

9427. YliA_YliB_YliC_YliD[p]_DREC
   YliA_YliB_YliC_YliD_cplx_inact [compartment p] -> YliA_YliB_YliC_YliD_cplx [compartment p] + DM_YliA_YliB_YliC_YliD_cplx[p]_ProtM_min_slack + DM_YliA_YliB_YliC_YliD_cplx[p]_ProtM_max_slack

9428. DM_YliA_YliB_YliC_YliD_cplx[p]
   YliA_YliB_YliC_YliD_cplx [compartment p] + DM_YliA_YliB_YliC_YliD_cplx[p]_ProtM_min_slack + 100000 DM_YliA_YliB_YliC_YliD_cplx[p]_ProtM_max_slack ->

9429. YliA_YliB_YliC_YliD_export[p]
   YliA_YliB_YliC_YliD_cplx -> YliA_YliB_YliC_YliD_cplx [compartment p]

9430. GTHRDtex_PhoE[e]_C
   PhoE_gthrd[p]_cplx -> Reduced glutathione [compartment p] + PhoE_mono_inact [extracellular space]

9431. GTHRDtex_PhoE[e]_G
   PhoE_gthrd[e]_cplx_R -> Reduced glutathione [extracellular space] + PhoE_mono_inact [extracellular space]

9432. GTHRDtex_PhoE[e]_A
   Reduced glutathione [extracellular space] + PhoE_mono [extracellular space] -> PhoE_gthrd[e]_cplx

9433. GTHRDtex_OmpF[e]_A
   Reduced glutathione [extracellular space] + OmpF_mono [extracellular space] -> OmpF_gthrd[e]_cplx

9434. GTHRDtex_OmpN[e]_A
   Reduced glutathione [extracellular space] + OmpN_mono [extracellular space] -> OmpN_gthrd[e]_cplx

9435. GTHRDtex_OmpC[e]_A
   Reduced glutathione [extracellular space] + OmpC_mono [extracellular space] -> OmpC_gthrd[e]_cplx

9436. GTHRDtex_OmpF[e]_C
   OmpF_gthrd[p]_cplx -> Reduced glutathione [compartment p] + OmpF_mono_inact [extracellular space]

9437. GTHRDtex_OmpF[e]_G
   OmpF_gthrd[e]_cplx_R -> Reduced glutathione [extracellular space] + OmpF_mono_inact [extracellular space]

9438. GTHRDtex_OmpN[e]_C
   OmpN_gthrd[p]_cplx -> Reduced glutathione [compartment p] + OmpN_mono_inact [extracellular space]

9439. GTHRDtex_OmpN[e]_G
   OmpN_gthrd[e]_cplx_R -> Reduced glutathione [extracellular space] + OmpN_mono_inact [extracellular space]

9440. GTHRDtex_OmpC[e]_C
   OmpC_gthrd[p]_cplx -> Reduced glutathione [compartment p] + OmpC_mono_inact [extracellular space]

9441. GTHRDtex_OmpC[e]_G
   OmpC_gthrd[e]_cplx_R -> Reduced glutathione [extracellular space] + OmpC_mono_inact [extracellular space]

9442. GTPtex_PhoE[e]_C
   PhoE_gtp[p]_cplx -> GTP C10H12N5O14P3 [compartment p] + PhoE_mono_inact [extracellular space]

9443. GTPtex_PhoE[e]_G
   PhoE_gtp[e]_cplx_R -> GTP C10H12N5O14P3 [extracellular space] + PhoE_mono_inact [extracellular space]

9444. GTPtex_OmpF[e]_C
   OmpF_gtp[p]_cplx -> GTP C10H12N5O14P3 [compartment p] + OmpF_mono_inact [extracellular space]

9445. GTPtex_OmpF[e]_G
   OmpF_gtp[e]_cplx_R -> GTP C10H12N5O14P3 [extracellular space] + OmpF_mono_inact [extracellular space]

9446. GTPtex_OmpN[e]_C
   OmpN_gtp[p]_cplx -> GTP C10H12N5O14P3 [compartment p] + OmpN_mono_inact [extracellular space]

9447. GTPtex_OmpN[e]_G
   OmpN_gtp[e]_cplx_R -> GTP C10H12N5O14P3 [extracellular space] + OmpN_mono_inact [extracellular space]

9448. GTPtex_OmpC[e]_C
   OmpC_gtp[p]_cplx -> GTP C10H12N5O14P3 [compartment p] + OmpC_mono_inact [extracellular space]

9449. GTPtex_OmpC[e]_G
   OmpC_gtp[e]_cplx_R -> GTP C10H12N5O14P3 [extracellular space] + OmpC_mono_inact [extracellular space]

9450. GUAt2pp_YicE[p]_C
   YicE_gua_cplx -> gua + H+ + YicE_mono_inact [compartment p]

9451. guat
   gua <-> gua [extracellular space]

9452. GUAtex_Tsx[e]_C
   Tsx_gua[p]_cplx -> gua [compartment p] + Tsx_mono_inact [extracellular space]

9453. GUAtex_Tsx[e]_G
   Tsx_gua[e]_cplx_R -> gua [extracellular space] + Tsx_mono_inact [extracellular space]

9454. H2O2tex_PhoE[e]_C
   PhoE_h2o2[p]_cplx -> h2o2 [compartment p] + PhoE_mono_inact [extracellular space]

9455. H2O2tex_PhoE[e]_G
   PhoE_h2o2[e]_cplx_R -> h2o2 [extracellular space] + PhoE_mono_inact [extracellular space]

9456. H2O2tex_OmpF[e]_C
   OmpF_h2o2[p]_cplx -> h2o2 [compartment p] + OmpF_mono_inact [extracellular space]

9457. H2O2tex_OmpF[e]_G
   OmpF_h2o2[e]_cplx_R -> h2o2 [extracellular space] + OmpF_mono_inact [extracellular space]

9458. H2O2tex_OmpN[e]_C
   OmpN_h2o2[p]_cplx -> h2o2 [compartment p] + OmpN_mono_inact [extracellular space]

9459. H2O2tex_OmpN[e]_G
   OmpN_h2o2[e]_cplx_R -> h2o2 [extracellular space] + OmpN_mono_inact [extracellular space]

9460. H2O2tex_OmpC[e]_C
   OmpC_h2o2[p]_cplx -> h2o2 [compartment p] + OmpC_mono_inact [extracellular space]

9461. H2O2tex_OmpC[e]_G
   OmpC_h2o2[e]_cplx_R -> h2o2 [extracellular space] + OmpC_mono_inact [extracellular space]

9462. H2Otpp_AqpZ[p]_C
   AqpZ_h2o_cplx -> H2O + AqpZ_mono_inact [compartment p]

9463. AqpZ[p]_DREC
   AqpZ_mono_inact [compartment p] -> AqpZ_mono [compartment p] + DM_AqpZ_mono[p]_ProtM_min_slack + DM_AqpZ_mono[p]_ProtM_max_slack

9464. H2Otpp_AqpZ[p]_G
   AqpZ_h2o[p]_cplx_R -> H2O [compartment p] + AqpZ_mono_inact [compartment p]

9465. H2Stex_PhoE[e]_C
   PhoE_h2s[p]_cplx -> h2s [compartment p] + PhoE_mono_inact [extracellular space]

9466. H2Stex_PhoE[e]_E
   h2s [compartment p] + PhoE_mono [extracellular space] -> PhoE_h2s[p]_cplx_R

9467. H2Stex_OmpF[e]_E
   h2s [compartment p] + OmpF_mono [extracellular space] -> OmpF_h2s[p]_cplx_R

9468. H2Stex_OmpN[e]_E
   h2s [compartment p] + OmpN_mono [extracellular space] -> OmpN_h2s[p]_cplx_R

9469. H2Stex_OmpC[e]_E
   h2s [compartment p] + OmpC_mono [extracellular space] -> OmpC_h2s[p]_cplx_R

9470. H2Stex_PhoE[e]_G
   PhoE_h2s[e]_cplx_R -> h2s [extracellular space] + PhoE_mono_inact [extracellular space]

9471. H2Stex_OmpF[e]_C
   OmpF_h2s[p]_cplx -> h2s [compartment p] + OmpF_mono_inact [extracellular space]

9472. H2Stex_OmpF[e]_G
   OmpF_h2s[e]_cplx_R -> h2s [extracellular space] + OmpF_mono_inact [extracellular space]

9473. H2Stex_OmpN[e]_C
   OmpN_h2s[p]_cplx -> h2s [compartment p] + OmpN_mono_inact [extracellular space]

9474. H2Stex_OmpN[e]_G
   OmpN_h2s[e]_cplx_R -> h2s [extracellular space] + OmpN_mono_inact [extracellular space]

9475. H2Stex_OmpC[e]_C
   OmpC_h2s[p]_cplx -> h2s [compartment p] + OmpC_mono_inact [extracellular space]

9476. H2Stex_OmpC[e]_G
   OmpC_h2s[e]_cplx_R -> h2s [extracellular space] + OmpC_mono_inact [extracellular space]

9477. H2tex_PhoE[e]_C
   PhoE_h2[p]_cplx -> h2 [compartment p] + PhoE_mono_inact [extracellular space]

9478. H2tex_PhoE[e]_E
   h2 [compartment p] + PhoE_mono [extracellular space] -> PhoE_h2[p]_cplx_R

9479. H2tex_OmpF[e]_E
   h2 [compartment p] + OmpF_mono [extracellular space] -> OmpF_h2[p]_cplx_R

9480. H2tex_OmpN[e]_E
   h2 [compartment p] + OmpN_mono [extracellular space] -> OmpN_h2[p]_cplx_R

9481. H2tex_OmpC[e]_E
   h2 [compartment p] + OmpC_mono [extracellular space] -> OmpC_h2[p]_cplx_R

9482. H2tex_PhoE[e]_G
   PhoE_h2[e]_cplx_R -> h2 [extracellular space] + PhoE_mono_inact [extracellular space]

9483. H2tex_PhoE[e]_A
   h2 [extracellular space] + PhoE_mono [extracellular space] -> PhoE_h2[e]_cplx

9484. H2tex_OmpF[e]_A
   h2 [extracellular space] + OmpF_mono [extracellular space] -> OmpF_h2[e]_cplx

9485. H2tex_OmpN[e]_A
   h2 [extracellular space] + OmpN_mono [extracellular space] -> OmpN_h2[e]_cplx

9486. H2tex_OmpC[e]_A
   h2 [extracellular space] + OmpC_mono [extracellular space] -> OmpC_h2[e]_cplx

9487. H2tex_OmpF[e]_C
   OmpF_h2[p]_cplx -> h2 [compartment p] + OmpF_mono_inact [extracellular space]

9488. H2tex_OmpF[e]_G
   OmpF_h2[e]_cplx_R -> h2 [extracellular space] + OmpF_mono_inact [extracellular space]

9489. H2tex_OmpN[e]_C
   OmpN_h2[p]_cplx -> h2 [compartment p] + OmpN_mono_inact [extracellular space]

9490. H2tex_OmpN[e]_G
   OmpN_h2[e]_cplx_R -> h2 [extracellular space] + OmpN_mono_inact [extracellular space]

9491. H2tex_OmpC[e]_C
   OmpC_h2[p]_cplx -> h2 [compartment p] + OmpC_mono_inact [extracellular space]

9492. H2tex_OmpC[e]_G
   OmpC_h2[e]_cplx_R -> h2 [extracellular space] + OmpC_mono_inact [extracellular space]

9493. HCINNMt2rpp_MhpT[p]_C
   MhpT_3hcinnm_cplx -> H+ + 3hcinnm + MhpT_mono_inact [compartment p]

9494. MhpT[p]_DREC
   MhpT_mono_inact [compartment p] -> MhpT_mono [compartment p] + DM_MhpT_mono[p]_ProtM_min_slack + DM_MhpT_mono[p]_ProtM_max_slack

9495. HCINNMt2rpp_MhpT[p]_G
   MhpT_3hcinnm[p]_cplx_R -> 3hcinnm [compartment p] + H+ [compartment p] + MhpT_mono_inact [compartment p]

9496. HCINNMtex_PhoE[e]_E
   3hcinnm [compartment p] + PhoE_mono [extracellular space] -> PhoE_3hcinnm[p]_cplx_R

9497. HCINNMtex_OmpF[e]_E
   3hcinnm [compartment p] + OmpF_mono [extracellular space] -> OmpF_3hcinnm[p]_cplx_R

9498. HCINNMtex_OmpN[e]_E
   3hcinnm [compartment p] + OmpN_mono [extracellular space] -> OmpN_3hcinnm[p]_cplx_R

9499. HCINNMtex_OmpC[e]_E
   3hcinnm [compartment p] + OmpC_mono [extracellular space] -> OmpC_3hcinnm[p]_cplx_R

9500. HCINNMtex_PhoE[e]_C
   PhoE_3hcinnm[p]_cplx -> 3hcinnm [compartment p] + PhoE_mono_inact [extracellular space]

9501. HCINNMtex_PhoE[e]_G
   PhoE_3hcinnm[e]_cplx_R -> 3hcinnm [extracellular space] + PhoE_mono_inact [extracellular space]

9502. HCINNMtex_PhoE[e]_A
   3hcinnm [extracellular space] + PhoE_mono [extracellular space] -> PhoE_3hcinnm[e]_cplx

9503. HCINNMtex_OmpF[e]_A
   3hcinnm [extracellular space] + OmpF_mono [extracellular space] -> OmpF_3hcinnm[e]_cplx

9504. HCINNMtex_OmpN[e]_A
   3hcinnm [extracellular space] + OmpN_mono [extracellular space] -> OmpN_3hcinnm[e]_cplx

9505. HCINNMtex_OmpC[e]_A
   3hcinnm [extracellular space] + OmpC_mono [extracellular space] -> OmpC_3hcinnm[e]_cplx